A KEGG organism pathway
Organism: Yersinia pestis El Dorado (Prokaryotes > Bacteria > Enterobacteria > Yersinia)
The steps and any description are KEGG's general ones. This genome's genes are matched to them by orthology.

## Reaction sequence 1
1) 3,4-Dihydroxyphenylacetate <=> 2-Hydroxy-5-carboxymethylmuconate semialdehyde. 3,4-Dihydroxyphenylacetate + Oxygen <=> 2-Hydroxy-5-carboxymethylmuconate semialdehyde (R03303, EC 1.13.11.15). Catalysed by 3,4-dihydroxyphenylacetate 2,3-dioxygenase: hpaD (CH46_3359).
2) 2-Hydroxy-5-carboxymethylmuconate semialdehyde <=> 5-Carboxymethyl-2-hydroxymuconate. 2-Hydroxy-5-carboxymethylmuconate semialdehyde + NAD+ + H2O <=> 5-Carboxymethyl-2-hydroxymuconate + NADH + H+ (R04418, EC 1.2.1.60). Catalysed by 5-carboxymethyl-2-hydroxymuconic-semialdehyde dehydrogenase: hpaE (CH46_3360).
3) 5-Carboxymethyl-2-hydroxymuconate <=> 5-Carboxy-2-oxohept-3-enedioate (R04379, EC 5.3.3.10). Catalysed by 5-carboxymethyl-2-hydroxymuconate isomerase: hpcD (CH46_3358).
4) 5-Carboxy-2-oxohept-3-enedioate => 2-Hydroxyhepta-2,4-dienedioate. 5-Carboxy-2-oxohept-3-enedioate <=> 2-Hydroxyhepta-2,4-dienedioate + CO2 (R04380, EC 4.1.1.68). Catalysed by 5-oxopent-3-ene-1,2,5-tricarboxylate decarboxylase / 2-hydroxyhepta-2,4-diene-1,7-dioate isomerase: hpaG (CH46_3361), hpaG (CH46_3362).
5) 2-Hydroxyhepta-2,4-dienedioate <=> 2-Oxohept-3-enedioate. 2-Oxohept-3-enedioate <=> 2-Hydroxyhepta-2,4-dienedioate (R04134, EC 5.3.3.-). Catalysed by 5-oxopent-3-ene-1,2,5-tricarboxylate decarboxylase / 2-hydroxyhepta-2,4-diene-1,7-dioate isomerase: hpaG.

## Further reactions
  L-Tyrosine <=> 3-(4-Hydroxyphenyl)pyruvate. L-Tyrosine + 2-Oxoglutarate <=> 3-(4-Hydroxyphenyl)pyruvate + L-Glutamate (R00734, EC 2.6.1.1, 2.6.1.57, 2.6.1.9). Catalysed by aspartate aminotransferase: aspC (CH46_3717); histidinol-phosphate aminotransferase: hisC (CH46_3579); aromatic-amino-acid transaminase: tyrB (CH46_593).
  3,4-Dihydroxy-L-phenylalanine => Dopamine. 3,4-Dihydroxy-L-phenylalanine <=> Dopamine + CO2 (R02080, EC 4.1.1.28). Catalysed by aromatic-L-amino-acid/L-tryptophan decarboxylase: CH46_3938.
  L-Tyrosine => Tyramine. L-Tyrosine <=> Tyramine + CO2 (R00736, EC 4.1.1.28). Catalysed by aromatic-L-amino-acid/L-tryptophan decarboxylase: CH46_3938.
  4-Hydroxyphenylacetate => 3,4-Dihydroxyphenylacetate. 4-Hydroxyphenylacetate + Oxygen + NADH + H+ <=> 3,4-Dihydroxyphenylacetate + NAD+ + H2O (R02698, EC 1.14.14.9). Catalysed by 4-hydroxyphenylacetate 3-monooxygenase: hpaB (CH46_3354); flavin reductase (NADH): hpaC (CH46_3353).
  2-Hydroxyhepta-2,4-dienedioate => 2,4-Dihydroxyhept-2-enedioate. 2-Hydroxyhepta-2,4-dienedioate + H2O <=> 2,4-Dihydroxyhept-2-enedioate (R06897, EC 4.2.1.-). Catalysed by 2-oxo-hept-3-ene-1,7-dioate hydratase: hpaH (CH46_3357).
  2,4-Dihydroxyhept-2-enedioate => Succinate semialdehyde. Succinate semialdehyde + Pyruvate <=> 2,4-Dihydroxyhept-2-enedioate (R01647, EC 4.1.2.52). Catalysed by 4-hydroxy-2-oxoheptanedioate aldolase: hpaI (CH46_3356).
  Succinate semialdehyde => Succinate. Succinate semialdehyde + NAD+ + H2O <=> Succinate + NADH + H+ (R00713, EC 1.2.1.16). Catalysed by succinate-semialdehyde dehydrogenase / glutarate-semialdehyde dehydrogenase: CH46_1482, gabD (CH46_3839).
  Succinate semialdehyde => Succinate. Succinate semialdehyde + NADP+ + H2O <=> Succinate + NADPH + H+ (R00714, EC 1.2.1.16, 1.2.1.79). Catalysed by succinate-semialdehyde dehydrogenase / glutarate-semialdehyde dehydrogenase: CH46_1482, gabD.
  2-Oxohept-3-enedioate => 2,4-Dihydroxyhept-2-enedioate. 2-Oxohept-3-enedioate + H2O <=> 2,4-Dihydroxyhept-2-enedioate (R04132, EC 4.2.1.-). Catalysed by 2-oxo-hept-3-ene-1,7-dioate hydratase: hpaH.
  3-Hydroxyphenylacetate => 3,4-Dihydroxyphenylacetate. 3-Hydroxyphenylacetate + Oxygen + NADH + H+ <=> 3,4-Dihydroxyphenylacetate + NAD+ + H2O (R03299, EC 1.14.14.9). Catalysed by 4-hydroxyphenylacetate 3-monooxygenase: hpaB; flavin reductase (NADH): hpaC.
  3,4-Dihydroxyphenylethyleneglycol <=> 3,4-Dihydroxymandelaldehyde. 3,4-Dihydroxyphenylethyleneglycol + NAD+ <=> 3,4-Dihydroxymandelaldehyde + NADH + H+ (R04880, EC 1.1.1.1). Catalysed by S-(hydroxymethyl)glutathione dehydrogenase / alcohol dehydrogenase: CH46_3624; acetaldehyde dehydrogenase / alcohol dehydrogenase: adhE (CH46_2932); alcohol dehydrogenase: fucO (CH46_588).

The pathway described above: Tyrosine metabolism - Yersinia pestis El Dorado
KEGG pathway ypl00350
Class: Metabolism > Amino acid metabolism

## Modules complete in this genome
  Homoprotocatechuate degradation, homoprotocatechuate => 2-oxohept-3-enedioate (M00533)
